AGORA2 Salmonella enterica subsp enterica serovar Newport str CVM 37978: Aminobenzoate degradation
Organism: Salmonella enterica subsp enterica serovar Newport str CVM 37978
9 reactions and 11 genes.

1. 4 hydroxybenzoate carboxy lyase phenol forming
   4-hydroxybenzoate + H+ ⇌ CO2 + Phenol  (cytosol)
   Genes: SEEN978_RS28990

2. Aryl dialkyl phosphate hydrolase
   Aryl dialkyl phosphate + H2O ⇌ Dialkyl phosphate + H+ + Phenol  (cytosol)
   Genes: WP_001530701.1 or SEEN978_RS30780

3. 4-Nitrophenyl phosphate phosphohydrolase, EC 3.1.3.1, 3.1.3.2, 3.1.3.41
   4-nitrophenyl phosphate(2-) + H2O → H+ + phosphate + 4-Hydroxynitrobenzene, p-Nitrophenol  (cytosol)
   Genes: WP_000217910.1 or WP_000985570.1 or WP_031606651.1

4. ATP:anthranilate N-adenylyltransferase
   anthranilate + ATP ⇌ N-Adenylylanthranilate + Diphosphate  (cytosol)
   Genes: SEEN978_RS32105

5. 4-aminobenzoate,NADPH:oxygen oxidoreductase (1-hydroxylating, decarboxylating)
   4-Aminobenzoate + 2 H+ + NADPH + O2 → 4-Aminophenol + CO2 + H2O + NADP+  (cytosol)
   Genes: SEEN978_RS27750

6. 4-aminobenzoate,NADH:oxygen oxidoreductase (1-hydroxylating, decarboxylating)
   4-Aminobenzoate + 2 H+ + NADH + O2 → 4-Aminophenol + CO2 + H2O + NAD+  (cytosol)
   Genes: SEEN978_RS27750

7. Acylamide aminohydrolase, EC 3.5.1.4
   Benzamide + H2O → benzoate + Ammonium  (cytosol)
   Genes: SEEN978_RS30180

8. Dihydrophloroglucinol hydrolase
   Dihydrophloroglucinol + H2O ⇌ 3-Hydroxy-5-oxohexanoate + H+  (cytosol)
   Genes: SEEN978_RS39350

9. Mandelonitrile benzaldehyde-lyase
   Benzaldehyde cyanohydrin ⇌ Benzaldehyde + hydrogen cyanide  (cytosol)
   Genes: WP_001186147.1